Generated by homology with MetaCyc database (JunGeng/Microbiota-D3): L-arginine biosynthesis III (via N-acetyl-L-citrulline)
Organism: Alistipes sp. HGB5
4 reactions and 5 genes.

- ATP + L-aspartate + L-citrulline => AMP + L-arginino-succinate + diphosphate + H+ in the system. arginosuccinate synthetase;argininosuccinate synthase (EC 6.3.4.5), encoded by WP_009597660.1.
- L-arginino-succinate <=> L-arginine + fumarate in the system. argininosuccinate lyase;argininosuccinase (EC 4.3.2.1), encoded by WP_009597661.1.
- N-acetyl-L-glutamate + ATP <=> ADP + N-acetylglutamyl-phosphate in the system. acetylglutamate kinase (EC 2.7.2.8), encoded by WP_009597684.1.
- 2 ATP + L-glutamine + hydrogencarbonate + H2O => 2 ADP + carbamoyl phosphate + L-glutamate + 2 H+ + phosphate in the system. carbamoyl phosphate synthase;carbamoyl-phosphate synthetase;carbamoyl phosphate synthetase;glutamine-dependent carbamoyl-phosphate synthase;carbamoyl-phosphate synthase (glutamine-hydrolysing) (EC 6.3.5.5), encoded by WP_009597371.1 or WP_014775914.1.